A KEGG organism pathway
Organism: Dellaglioa kimchii (Prokaryotes > Bacteria > Bacilli > Dellaglioa)
Derived from the reference map by orthology, which does not show that the pathway is active here.
Only part of this genome's gene assignments is listed here.

Reaction sequence 1 (genes listed for only part of it)
1) D-Ribulose 5-phosphate + Formaldehyde <=> D-arabino-Hex-3-ulose 6-phosphate. Reaction R05338.
2) D-arabino-Hex-3-ulose 6-phosphate <=> D-Fructose 6-phosphate (R05339, EC 5.3.1.27). Catalysed by 6-phospho-3-hexuloisomerase: hxlB (ACE83Q_00270).
3) D-Fructose 6-phosphate <=> D-Fructose 1,6-bisphosphate. ATP + D-Fructose 6-phosphate <=> ADP + D-Fructose 1,6-bisphosphate (R00756, EC 2.7.1.11). Catalysed by 6-phosphofructokinase 1: pfkA (ACE83Q_02155).
4) D-Fructose 1,6-bisphosphate <=> D-Glyceraldehyde 3-phosphate. D-Fructose 1,6-bisphosphate <=> Glycerone phosphate + D-Glyceraldehyde 3-phosphate (R01068, EC 4.1.2.13). Catalysed by fructose-bisphosphate aldolase, class II: fba (ACE83Q_05580).

Reaction sequence 2 (genes listed for only part of it)
1) beta-D-Glucose 6-phosphate <=> D-Glucono-1,5-lactone 6-phosphate. beta-D-Glucose 6-phosphate + NADP+ <=> D-Glucono-1,5-lactone 6-phosphate + NADPH + H+ (R02736, EC 1.1.1.363, 1.1.1.49). Catalysed by glucose-6-phosphate 1-dehydrogenase: zwf (ACE83Q_03855). Alternatively: beta-D-Glucose 6-phosphate + NAD+ <=> D-Glucono-1,5-lactone 6-phosphate + NADH + H+ (R10907, EC 1.1.1.363). Catalysed by glucose-6-phosphate 1-dehydrogenase: zwf.
2) D-Glucono-1,5-lactone 6-phosphate <=> 6-Phospho-D-gluconate. Reaction R02035.
3) 6-Phospho-D-gluconate <=> D-Ribulose 5-phosphate. 6-Phospho-D-gluconate + NADP+ <=> D-Ribulose 5-phosphate + CO2 + NADPH + H+ (R01528, EC 1.1.1.44). Catalysed by 6-phosphogluconate dehydrogenase: gndA (ACE83Q_03160). Alternatively: 6-Phospho-D-gluconate + NAD+ <=> D-Ribulose 5-phosphate + CO2 + NADH + H+ (R10221, EC 1.1.1.343). Catalysed by 6-phosphogluconate dehydrogenase: gndA.
4) D-Ribulose 5-phosphate <=> D-Xylulose 5-phosphate (R01529, EC 5.1.3.1). Catalysed by ribulose-phosphate 3-epimerase: rpe (ACE83Q_02765).
5) From the product of step 3: D-Ribulose 5-phosphate <=> D-Ribose 5-phosphate. D-Ribose 5-phosphate <=> D-Ribulose 5-phosphate (R01056, EC 5.3.1.6). Catalysed by ribose 5-phosphate isomerase A: rpiA (ACE83Q_04530).
6) D-Ribose 5-phosphate + D-Xylulose 5-phosphate <=> Sedoheptulose 7-phosphate + D-Glyceraldehyde 3-phosphate. Reaction R01641.
7) Sedoheptulose 7-phosphate + D-Glyceraldehyde 3-phosphate <=> D-Erythrose 4-phosphate + D-Fructose 6-phosphate. Reaction R08575.
8) D-Erythrose 4-phosphate + D-Xylulose 5-phosphate <=> D-Fructose 6-phosphate + D-Glyceraldehyde 3-phosphate. Reaction R01067.
9) D-Fructose 6-phosphate <=> alpha-D-Glucose 6-phosphate. Reaction R13199.
10) alpha-D-Glucose 6-phosphate <=> beta-D-Glucose 6-phosphate. Reaction R02739.

Further reactions
  3-Phospho-D-glyceroyl phosphate <=> D-Glyceraldehyde 3-phosphate. D-Glyceraldehyde 3-phosphate + Orthophosphate + NAD+ <=> 3-Phospho-D-glyceroyl phosphate + NADH + H+ (R01061, EC 1.2.1.12). Catalysed by glyceraldehyde 3-phosphate dehydrogenase (phosphorylating): gap (ACE83Q_00630).
  D-Glyceraldehyde 3-phosphate <=> Glycerone phosphate (R01015, EC 5.3.1.1). Catalysed by triosephosphate isomerase (TIM): tpiA (ACE83Q_00640).
  D-Erythrose 4-phosphate + Glycerone phosphate <=> Sedoheptulose 1,7-bisphosphate. Sedoheptulose 1,7-bisphosphate <=> Glycerone phosphate + D-Erythrose 4-phosphate (R01829, EC 4.1.2.13). Catalysed by fructose-bisphosphate aldolase, class II: fba.
  Glycine <=> L-Serine. 5,10-Methylenetetrahydrofolate + Glycine + H2O <=> Tetrahydrofolate + L-Serine (R00945, EC 2.1.2.1). Catalysed by glycine hydroxymethyltransferase: glyA (ACE83Q_01100).
  2-Phospho-D-glycerate <=> Phosphoenolpyruvate. 2-Phospho-D-glycerate <=> Phosphoenolpyruvate + H2O (R00658, EC 4.2.1.11). Catalysed by enolase 1/2/3: eno (ACE83Q_00645).
  Acetyl phosphate <=> Acetyl-CoA. Acetyl-CoA + Orthophosphate <=> CoA + Acetyl phosphate (R00230, EC 2.3.1.8). Catalysed by phosphate acetyltransferase: pta (ACE83Q_00730).
  10-Formyltetrahydrofolate <=> 5,10-Methenyltetrahydrofolate. 5,10-Methenyltetrahydrofolate + H2O <=> 10-Formyltetrahydrofolate + H+ (R01655, EC 3.5.4.9). Catalysed by methylenetetrahydrofolate dehydrogenase (NADP+) / methenyltetrahydrofolate cyclohydrolase: folD (ACE83Q_02870).
  5,10-Methenyltetrahydrofolate <=> 5,10-Methylenetetrahydrofolate. 5,10-Methylenetetrahydrofolate + NADP+ <=> 5,10-Methenyltetrahydrofolate + NADPH (R01220, EC 1.5.1.5). Catalysed by methylenetetrahydrofolate dehydrogenase (NADP+) / methenyltetrahydrofolate cyclohydrolase: folD.
  L-Aspartate <=> 4-Phospho-L-aspartate. ATP + L-Aspartate <=> ADP + 4-Phospho-L-aspartate (R00480, EC 2.7.2.4). Catalysed by aspartate kinase: dapG (ACE83Q_01430).
  L-Serine <=> 5,10-Methylenetetrahydromethanopterin. L-Serine + 5,6,7,8-Tetrahydromethanopterin <=> 5,10-Methylenetetrahydromethanopterin + Glycine + H2O (R09099, EC 2.1.2.1). Catalysed by glycine hydroxymethyltransferase: glyA.
  D-Gluconic acid <=> 6-Phospho-D-gluconate. ATP + D-Gluconic acid <=> ADP + 6-Phospho-D-gluconate (R01737, EC 2.7.1.12). Catalysed by gluconokinase: gntK (ACE83Q_01990).
  L-Aspartate 4-semialdehyde <=> (2S,4S)-4-Hydroxy-2,3,4,5-tetrahydrodipicolinate. L-Aspartate 4-semialdehyde + Pyruvate <=> (2S,4S)-4-Hydroxy-2,3,4,5-tetrahydrodipicolinate + H2O (R10147, EC 4.3.3.7). Catalysed by 4-hydroxy-tetrahydrodipicolinate synthase: dapA (ACE83Q_01670).
  Ammonia <=> L-Glutamine. ATP + L-Glutamate + Ammonia <=> ADP + Orthophosphate + L-Glutamine (R00253, EC 6.3.1.2). Catalysed by glutamine synthetase: glnA (ACE83Q_03005).
  D-Glucose 1-phosphate <=> UDP-glucose. UTP + D-Glucose 1-phosphate <=> Diphosphate + UDP-glucose (R00289, EC 2.7.7.9). Catalysed by UTP--glucose-1-phosphate uridylyltransferase: galU (ACE83Q_00085), galU (ACE83Q_00435).
  D-Fructose 1-phosphate <=> Glycerone phosphate. D-Fructose 1-phosphate <=> Glycerone phosphate + D-Glyceraldehyde (R02568, EC 4.1.2.13). Catalysed by fructose-bisphosphate aldolase, class II: fba.
  (S)-Lactate <=> (S)-Malate. (S)-Malate <=> (S)-Lactate + CO2 (R11074, EC 4.1.1.101). Catalysed by malolactic enzyme: ACE83Q_07365.
  LL-2,6-Diaminoheptanedioate <=> meso-2,6-Diaminoheptanedioate (R02735, EC 5.1.1.7). Catalysed by diaminopimelate epimerase: dapF (ACE83Q_01520).
  2,3,4,5-Tetrahydrodipicolinate <=> (2S,4S)-4-Hydroxy-2,3,4,5-tetrahydrodipicolinate. 2,3,4,5-Tetrahydrodipicolinate + NAD+ + H2O <=> (2S,4S)-4-Hydroxy-2,3,4,5-tetrahydrodipicolinate + NADH + H+ (R04198, EC 1.17.1.8). Catalysed by 4-hydroxy-tetrahydrodipicolinate reductase: dapB (ACE83Q_02255).
  2,3,4,5-Tetrahydrodipicolinate <=> (2S,4S)-4-Hydroxy-2,3,4,5-tetrahydrodipicolinate. 2,3,4,5-Tetrahydrodipicolinate + NADP+ + H2O <=> (2S,4S)-4-Hydroxy-2,3,4,5-tetrahydrodipicolinate + NADPH + H+ (R04199, EC 1.17.1.8). Catalysed by 4-hydroxy-tetrahydrodipicolinate reductase: dapB.

Name of this pathway: Microbial metabolism in diverse environments - Dellaglioa kimchii
KEGG pathway dki01120
Class: Pathway map

Modules complete in this genome
  Formaldehyde assimilation, ribulose monophosphate pathway (M00345)
  Phosphate acetyltransferase-acetate kinase pathway, acetyl-CoA => acetate (M00579)
  Pentose phosphate pathway, archaea, fructose-6P => ribose-5P (M00580)
